One subsystem of SRR9274945.asm1 (Gibbons-Lab/2021_microbiome_course_data), a genome-scale metabolic model of an organism or community that the file does not name: 3 reactions and 2 genes.
The model file names no subsystems; reactions are grouped by the subsystem or pathway that their identifiers have in BiGG, VMH, KEGG or MetaCyc, so a group may be only a fragment of its pathway.

1. UDP-N-acetylglucosamine diphosphorylase
   N-Acetyl-D-glucosamine 1-phosphate + UTP + H+ → Diphosphate + UDP-N-acetyl-D-glucosamine  (cytosol)
   Genes: k141_13_3

2. UDP-N-acetylglucosamine 1-carboxyvinyltransferase
   Phosphoenolpyruvate + UDP-N-acetyl-D-glucosamine → Phosphate + UDP-N-acetyl-3-O-(1-carboxyvinyl)-D-glucosamine  (cytosol)
   Genes: k141_16_488

3. UDP-N-acetylglucosamine-N-acetylmuramyl-(pentapeptide)pyrophosphoryl-undecaprenol N-acetylglucosamine transferase
   Undecaprenyl-diphospho-N-acetylmuramoyl-L-alanyl-gamma-D-glutamyl-L-lysyl-D-alanyl-D-alanine + UDP-N-acetyl-D-glucosamine ⇌ Undecaprenyl-diphospho-N-acetylmuramoyl-(N-acetylglucosamine)-L-alanyl-gamma-D-glutamyl-L-lysyl-D-alanyl-D-alanine + UDP + H+  (cytosol)

Subsystem: Cell Wall/Membrane/Envelope Metabolism